SRR9206036.asm1 (Gibbons-Lab/2021_microbiome_course_data): Nucleotide Salvage Pathway
Organism: an organism or community that the file does not name
102 reactions and 45 genes.
The model file names no subsystems; reactions are grouped by the subsystem or pathway that their identifiers have in BiGG, VMH, KEGG or MetaCyc, so a group may be only a fragment of its pathway.

- 3 UMP + H2O -> Phosphate + Uridine in the periplasm. 3'-nucleotidase (UMP) (periplasm) (EC 3.1.3.6), encoded by k141_17_44. Rhea 27890, 27891; KEGG R01877; MetaNetX MNXR94932.
- 3 CMP + H2O -> Cytidine + Phosphate in the periplasm. 3'-nucleotidase (CMP) (periplasm) (EC 3.1.3.6), encoded by k141_17_44 or k141_50_299. Rhea 27894, 27895; KEGG R02370; MetaNetX MNXR94934.
- 3 AMP + H2O -> Adenosine + Phosphate in the periplasm. 3'-nucleotidase (AMP) (periplasm) (EC 3.1.3.6), encoded by k141_17_44 or k141_50_299. Rhea 27898, 27899; KEGG R01562; MetaNetX MNXR94935.
- Guanosine 3 phosphate + H2O -> Guanosine + Phosphate in the periplasm. 3'-nucleotidase (GMP) (periplasm) (EC 3.1.3.6), encoded by k141_17_44. Rhea 27862, 27863; KEGG R02148; MetaNetX MNXR94936.
- AMP + ATP <-> 2 ADP in the cytosol. Adenylate kinase (EC 2.7.4.3), encoded by k141_9_205. Rhea 12973, 12974; KEGG R00127; MetaNetX MNXR95450.
- AMP + GTP <-> ADP + GDP in the cytosol. Adentylate kinase (GTP) (EC 2.7.4.10, 2.7.4.4), encoded by k141_65_162 or k141_9_205. Rhea 29863, 29864; MetaNetX MNXR95452.
- ADPribose + H2O -> AMP + 2 H+ + Alpha-D-Ribose 5-phosphate in the cytosol. ADPribose diphosphatase (EC 3.6.1.13), encoded by k141_19_14 or k141_5_2. MetaNetX MNXR95480.
- 2 ATP + H+ -> P1,P4-Bis(5'-adenosyl) tetraphosphate + Diphosphate in the cytosol. Ap4A synthetase (EC 2.7.7), encoded by k141_50_396. Rhea 34935, 34936; MetaNetX MNXR95858.
- P1,P4-Bis(5'-adenosyl) tetraphosphate + H2O -> 2 ADP + 2 H+ in the cytosol. Ap4A hydrolase (EC 3.6.1.41), no gene assigned. Rhea 24252, 24253; KEGG R00125; MetaNetX MNXR95856.
- ATP + H2O + H+ -> ITP + Ammonium in the cytosol. ATP amine hydrolysis (spontaneous) (EC 3.5.4.17, 3.5.4.18), spontaneous (no gene). Rhea 13037, 13038; KEGG R00088; MetaNetX MNXR96130.
- AMP + ITP <-> ADP + IDP in the cytosol. Adentylate kinase (ITP), encoded by k141_9_205. Rhea 29867, 29868; MetaNetX MNXR95453.
- H2O + ITP -> H+ + IDP + Phosphate in the cytosol. Nucleoside-triphosphatase (ITP) (EC 3.6.1.5), encoded by k141_26_15. Rhea 28330, 28331; KEGG R00719; MetaNetX MNXR100892.
- H2O + ITP -> H+ + IMP + Diphosphate in the cytosol. Nucleoside triphosphate pyrophosphorylase (itp) (EC 3.6.1.-, 3.6.1.8, 3.6.1.9), encoded by k141_50_101 or k141_65_63. Rhea 29399, 29400; KEGG R00720; MetaNetX MNXR102056.
- H2O + IMP -> Inosine + Phosphate in the cytosol. 5'-nucleotidase (IMP) (EC 3.1.3.5, 3.1.3.99), encoded by k141_50_299. Rhea 27718, 27719; KEGG R01126; MetaNetX MNXR102030.
- Inosine + Phosphate <-> Hypoxanthine + Alpha-D-Ribose 1-phosphate in the cytosol. Purine-nucleoside phosphorylase (Inosine) (EC 2.4.2.1, 2.4.2.15), encoded by k141_64_24 or k141_65_23. Rhea 27646, 27647; KEGG R01863; MetaNetX MNXR103347.
- Hypoxanthine + 5-Phospho-alpha-D-ribose 1-diphosphate -> IMP + Diphosphate in the cytosol. Hypoxanthine phosphoribosyltransferase (Hypoxanthine) (EC 2.4.2.8), encoded by k141_8_52. Rhea 17973, 17974; KEGG R01132; MetaNetX MNXR100752.
- Deoxyinosine + Phosphate <-> 2-Deoxy-D-ribose 1-phosphate + Hypoxanthine in the cytosol. Purine-nucleoside phosphorylase (Deoxyinosine) (EC 2.4.2.1, 2.4.2.4), encoded by k141_64_24 or k141_65_23. Rhea 27750, 27751; KEGG R02748; MetaNetX MNXR103348.
- Deoxyuridine + Phosphate <-> 2-Deoxy-D-ribose 1-phosphate + Uracil in the cytosol. Deoxyuridine phosphorylase (EC 2.4.2.1, 2.4.2.2, 2.4.2.3, 2.4.2.4), encoded by k141_64_24 or k141_65_23. Rhea 22824, 22825; KEGG R02484; MetaNetX MNXR97818.
- Deoxyadenosine + Phosphate <-> 2-Deoxy-D-ribose 1-phosphate + Adenine in the cytosol. Purine-nucleoside phosphorylase (Deoxyadenosine) (EC 2.4.2.1), encoded by k141_64_24 or k141_65_23. Rhea 27742, 27743; KEGG R02557; MetaNetX MNXR103344.
- Deoxyguanosine + Phosphate <-> 2-Deoxy-D-ribose 1-phosphate + Guanine in the cytosol. Purine-nucleoside phosphorylase (Deoxyguanosine) (EC 2.4.2.1, 2.4.2.4), encoded by k141_64_24 or k141_65_23. Rhea 27738, 27739; KEGG R01969; MetaNetX MNXR103346.
- Phosphate + Thymidine <-> 2-Deoxy-D-ribose 1-phosphate + Thymine in the cytosol. Thymidine phosphorylase (EC 2.4.2.2, 2.4.2.4), encoded by k141_64_24. Rhea 16037, 16038; KEGG R01570; MetaNetX MNXR104887.
- Guanine + H2O + H+ -> Ammonium + Xanthine in the cytosol. Guanine deaminase (EC 3.5.4.3), encoded by k141_46_248. Rhea 14665, 14666; KEGG R01676; MetaNetX MNXR100464.
- Phosphate + Xanthosine <-> Alpha-D-Ribose 1-phosphate + Xanthine in the cytosol. Purine-nucleoside phosphorylase (Xanthosine) (EC 2.4.2.-, 2.4.2.1), encoded by k141_64_24 or k141_65_23. Rhea 27638, 27639; KEGG R02297; MetaNetX MNXR103349.
- Adenosine + Phosphate <-> Adenine + Alpha-D-Ribose 1-phosphate in the cytosol. Purine-nucleoside phosphorylase (Adenosine) (EC 2.4.2.1), encoded by k141_64_24 or k141_65_23. Rhea 27642, 27643; KEGG R01561; MetaNetX MNXR103343.
- Adenine + 5-Phospho-alpha-D-ribose 1-diphosphate -> AMP + Diphosphate in the cytosol. Adenine phosphoribosyltransferase (EC 2.4.2.7, 2.4.2.8), encoded by k141_21_37 or k141_8_52. Rhea 16609, 16610; KEGG R00190; MetaNetX MNXR95482.
- Guanosine + Phosphate <-> Guanine + Alpha-D-Ribose 1-phosphate in the cytosol. Purine-nucleoside phosphorylase (Guanosine) (EC 2.4.2.1, 2.4.2.15), encoded by k141_64_24 or k141_65_23. Rhea 13233, 13234; KEGG R02147; MetaNetX MNXR103345.
- Guanine + 5-Phospho-alpha-D-ribose 1-diphosphate -> GMP + Diphosphate in the cytosol. Guanine phosphoribosyltransferase (EC 2.4.2.22, 2.4.2.7, 2.4.2.8), encoded by k141_21_37 or k141_8_52. Rhea 25424, 25425; KEGG R01229; MetaNetX MNXR100409.
- ATP + GMP <-> ADP + GDP in the cytosol. Guanylate kinase (GMP:ATP) (EC 2.7.4.8), encoded by k141_17_7 or k141_65_162. Rhea 20780, 20781; KEGG R00332; MetaNetX MNXR100144.
- GMP + H2O -> Guanosine + Phosphate in the cytosol. 5'-nucleotidase (GMP) (EC 3.1.3.5), encoded by k141_50_299 or k141_9_198. Rhea 27714, 27715; KEGG R01227; MetaNetX MNXR100381.
- Phosphate + Uridine <-> Alpha-D-Ribose 1-phosphate + Uracil in the cytosol. Pyrimidine-nucleoside phosphorylase (uracil) (EC 2.4.2.2, 2.4.2.3), encoded by k141_65_23. Rhea 24388, 24389; KEGG R01876; MetaNetX MNXR103377.
- 5-Phospho-alpha-D-ribose 1-diphosphate + Uracil -> Diphosphate + UMP in the cytosol. Uracil phosphoribosyltransferase (EC 2.4.2.9), encoded by k141_57_30. Rhea 13017, 13018; KEGG R00966; MetaNetX MNXR105142.
- H2O + UMP -> Phosphate + Uridine in the cytosol. 5'-nucleotidase (UMP) (EC 3.1.3.5), encoded by k141_50_299 or k141_9_198. Rhea 29359, 29360; KEGG R00963; MetaNetX MNXR102032.
- ATP + Uridine -> ADP + H+ + UMP in the cytosol. Uridine kinase  ATPUridine (EC 2.7.1.213, 2.7.1.48), encoded by k141_54_32 or k141_9_197. Rhea 16825, 16826; KEGG R00964; MetaNetX MNXR105162.
- ATP + UMP <-> ADP + UDP in the cytosol. UMP kinase (EC 2.7.4.14, 2.7.4.22, 2.7.4.4), encoded by k141_57_43 or k141_64_13 or k141_9_12 or k141_9_205 or (k141_57_43 and k141_9_12). Rhea 24400, 24401; KEGG R00158; MetaNetX MNXR105118.
- GTP + Uridine -> GDP + H+ + UMP in the cytosol. Uridine kinase (GTP:Uridine) (EC 2.7.1.48), encoded by k141_54_32 or k141_9_197. Rhea 27650, 27651; KEGG R00968; MetaNetX MNXR105163.
- 5-Phospho-alpha-D-ribose 1-diphosphate + Xanthine -> Diphosphate + Xanthosine 5'-phosphate in the cytosol. Xanthine phosphoribosyltransferase (EC 2.4.2.22, 2.4.2.8), encoded by k141_8_52. Rhea 10800, 10801; KEGG R02142; MetaNetX MNXR105243.
- H2O + Xanthosine 5'-phosphate -> Phosphate + Xanthosine in the cytosol. 5'-nucleotidase (XMP) (EC 3.1.3.5), encoded by k141_50_299 or k141_9_198. Rhea 28530, 28531; KEGG R02719; MetaNetX MNXR102029.
- Cytosine + H2O + H+ -> Ammonium + Uracil in the cytosol. Cytosine deaminase (EC 3.5.4.1), encoded by k141_42_35. Rhea 20605, 20606; KEGG R00974; MetaNetX MNXR96927.
- ATP + CMP <-> ADP + CDP in the cytosol. Cytidylate kinase (CMP) (EC 2.7.4.14, 2.7.4.25), encoded by k141_57_43 or k141_64_13. Rhea 11600, 11601; KEGG R00512; MetaNetX MNXR97047.
- ATP + CDP <-> ADP + CTP in the cytosol. Nucleoside-diphosphate kinase (ATP:CDP) (EC 2.7.4.6), encoded by k141_9_205. Rhea 25237, 25238; KEGG R00570; MetaNetX MNXR101936.
- CTP + H2O -> CDP + H+ + Phosphate in the cytosol. Nucleoside-triphosphatase (CTP) (EC 3.6.1.15, 3.6.1.5), encoded by k141_26_15. Rhea 29387, 29388; KEGG R00569; MetaNetX MNXR102045.
- CDP + H+ + Phosphoenolpyruvate -> CTP + Pyruvate in the cytosol. Pyruvate kinase(4) (EC 2.7.1.40), encoded by k141_8_57. KEGG R00572; MetaNetX MNXR103373.
- CTP + H2O -> CMP + H+ + Diphosphate in the cytosol. Nucleoside triphosphate pyrophosphorylase (ctp) (EC 3.6.1.65, 3.6.1.8, 3.6.1.9), encoded by k141_41_168 or k141_65_63. Rhea 27762, 27763; KEGG R00515; MetaNetX MNXR102053.
- CTP + Reduced thioredoxin -> DCTP + H2O + Oxidized thioredoxin in the cytosol. Ribonucleoside triphosphate reductase  CTP (EC 1.17.4.2), encoded by k141_46_197 or k141_65_36. KEGG R02022; MetaNetX MNXR104076.
- DCTP + H2O + H+ -> DUTP + Ammonium in the cytosol. DCTP deaminase (EC 3.5.4.13), encoded by k141_64_27. Rhea 22680, 22681; KEGG R02325; MetaNetX MNXR97201.
- DUTP + H2O -> DUMP + H+ + Diphosphate in the cytosol. DUTP diphosphatase (EC 3.6.1.-, 3.6.1.23, 3.6.1.9), encoded by k141_41_168 or k141_50_101 or k141_65_63. Rhea 10248, 10249; KEGG R02100; MetaNetX MNXR97822.
- DUMP + H2O -> Deoxyuridine + Phosphate in the cytosol. 5'-nucleotidase (dUMP) (EC 3.1.3.5, 3.1.3.89), encoded by k141_50_299 or k141_9_198. Rhea 29355, 29356; KEGG R02102; MetaNetX MNXR102028.
- ATP + Deoxyuridine -> ADP + DUMP + H+ in the cytosol. Deoxyuridine kinase (ATP:Deoxyuridine) (EC 2.7.1.145, 2.7.1.21), encoded by k141_57_98. Rhea 28206, 28207; KEGG R02099; MetaNetX MNXR97817.
- DUMP + 5,10-Methylenetetrahydrofolate -> 7,8-Dihydrofolate + DTMP in the cytosol. Thymidylate synthase (EC 2.1.1.45), encoded by k141_21_134. Rhea 12104, 12105; KEGG R02101; MetaNetX MNXR104889.
- ATP + DTMP <-> ADP + DTDP in the cytosol. DTMP kinase (EC 2.7.4.12, 2.7.4.13, 2.7.4.9), encoded by k141_17_7. Rhea 13517, 13518; KEGG R02094; MetaNetX MNXR97804.
- ATP + DTDP <-> ADP + DTTP in the cytosol. Nucleoside-diphosphate kinase (ATP:dTDP) (EC 2.7.4.6), encoded by k141_9_205. Rhea 27682, 27683; KEGG R02093; MetaNetX MNXR101937.
- DTTP + H2O -> DTMP + H+ + Diphosphate in the cytosol. Nucleoside triphosphate pyrophosphorylase (dttp) (EC 3.6.1.19, 3.6.1.9), encoded by k141_41_168 or k141_50_253 or k141_65_63. Rhea 28534, 28535; KEGG R11323; MetaNetX MNXR97809.
- DTMP + H2O -> Phosphate + Thymidine in the cytosol. 5'-nucleotidase (dTMP) (EC 3.1.3.35, 3.1.3.5, 3.1.3.89), encoded by k141_50_299 or k141_9_198. Rhea 11080, 11081; KEGG R01569; MetaNetX MNXR102035.
- ATP + Thymidine -> ADP + DTMP + H+ in the cytosol. Thymidine kinase (ATP:thymidine) (EC 2.7.1.145, 2.7.1.21), encoded by k141_17_7 or k141_57_98. Rhea 19129, 19130; KEGG R01567; MetaNetX MNXR104885.
- ATP + DUMP <-> ADP + DUDP in the cytosol. Uridylate kinase (dUMP) (EC 2.7.4.13, 2.7.4.4, 2.7.4.9), encoded by k141_17_7 or k141_57_43 or k141_9_12 or k141_9_205. Rhea 30655, 30656; KEGG R02098; MetaNetX MNXR105160.
- ATP + DUDP <-> ADP + DUTP in the cytosol. Nucleoside-diphosphate kinase (ATP:dUDP) (EC 2.7.4.6), encoded by k141_9_205. Rhea 28582, 28583; KEGG R02331; MetaNetX MNXR101938.
- ATP + DCDP <-> ADP + DCTP in the cytosol. Nucleoside-diphosphate kinase (ATP:dCDP) (EC 2.7.4.6), encoded by k141_9_205. Rhea 27678, 27679; KEGG R02326; MetaNetX MNXR101939.
- DCTP + H2O -> DCMP + H+ + Diphosphate in the cytosol. Nucleoside triphosphate pyrophosphorylase (dctp) (EC 3.6.1.12, 3.6.1.65, 3.6.1.9), encoded by k141_41_168 or k141_65_63. Rhea 22636, 22637; KEGG R01668; MetaNetX MNXR97203.
- ATP + DCMP <-> ADP + DCDP in the cytosol. Cytidylate kinase (dCMP) (EC 2.7.4.13, 2.7.4.14, 2.7.4.25), encoded by k141_57_43. Rhea 25094, 25095; KEGG R01665; MetaNetX MNXR97053.
- DCMP + H2O -> Deoxycytidine + Phosphate in the cytosol. 5'-nucleotidase (dCMP) (EC 3.1.3.5, 3.1.3.89), encoded by k141_50_299 or k141_9_198. Rhea 29363, 29364; KEGG R01664; MetaNetX MNXR102033.
- Deoxycytidine + H2O + H+ -> Deoxyuridine + Ammonium in the cytosol. Deoxycytidine deaminase (EC 3.5.4.5), encoded by k141_64_27. Rhea 13433, 13434; KEGG R02485; MetaNetX MNXR97207.
- CDP + Reduced thioredoxin -> DCDP + H2O + Oxidized thioredoxin in the cytosol. Ribonucleoside-diphosphate reductase (CDP) (EC 1.17.4.1), encoded by k141_46_197 or k141_50_125 or k141_65_36 or k141_9_156 or (k141_65_36 and k141_9_156). KEGG R02024; MetaNetX MNXR104064.
- 2 GTP -> Cyclic diguanosine monophosphate + 2 Diphosphate in the cytosol. Diguanylate cyclase, encoded by k141_28_5 or k141_50_142 or k141_57_67. MetaNetX MNXR97353.
- GTP + 2 H2O -> GMP + 2 H+ + 2 Phosphate in the cytosol. GTP diphosphohydrolase (EC 3.6.1.5), encoded by k141_65_196. MetaNetX MNXR100458.
- GTP + H2O + H+ -> Ammonium + XTP in the cytosol. GTP amine hydrolysis (spontaneous), spontaneous (no gene). MetaNetX MNXR100459.
- H2O + XTP -> H+ + Diphosphate + Xanthosine 5'-phosphate in the cytosol. Nucleoside triphosphate pyrophosphorylase (xtp) (EC 3.6.1.-, 3.6.1.66), encoded by k141_50_101 or k141_65_63. Rhea 28610, 28611; KEGG R02720; MetaNetX MNXR102051.
- 5-Phosphoguanylyl(3->5)guanosine + H2O -> 2 GMP + H+ in the cytosol. Linear diguanylate phosphodiesterase, no gene assigned. MetaNetX MNXR101036.
- ATP + GDP <-> ADP + GTP in the cytosol. Nucleoside-diphosphate kinase (ATP:GDP) (EC 2.7.4.6), encoded by k141_9_205. Rhea 27686, 27687; KEGG R00330; MetaNetX MNXR96119.
- ATP + UDP <-> ADP + UTP in the cytosol. Nucleoside-diphosphate kinase (ATP:UDP) (EC 2.7.4.6), encoded by k141_9_205. Rhea 25098, 25099; KEGG R00156; MetaNetX MNXR101935.
- H2O + UTP -> H+ + Diphosphate + UMP in the cytosol. Nucleoside triphosphate pyrophosphorylase (utp) (EC 3.6.1.8, 3.6.1.9), encoded by k141_50_101 or k141_50_253 or k141_65_63. Rhea 29395, 29396; KEGG R00662; MetaNetX MNXR102055.
- Reduced thioredoxin + UTP -> DUTP + H2O + Oxidized thioredoxin in the cytosol. Ribonucleoside triphosphate reductase  UTP (EC 1.17.4.2), encoded by k141_46_197 or k141_65_36. KEGG R02023; MetaNetX MNXR104079.
- ATP + H+ + Nicotinate D-ribonucleotide <-> Deamino-NAD+ + Diphosphate in the cytosol. Nicotinate-nucleotide adenylyltransferase (EC 2.7.7.1, 2.7.7.18), encoded by k141_65_163. Rhea 22860, 22861; KEGG R03005; MetaNetX MNXR101978.
- H2O + UMP -> Phosphate + Uridine in the periplasm. 5'-nucleotidase (UMP) (EC 3.1.3.5), encoded by k141_17_44. Rhea 29359, 29360; KEGG R00963; MetaNetX MNXR102032.
- CMP + H2O -> Cytidine + Phosphate in the cytosol. 5'-nucleotidase (CMP) (EC 3.1.3.5, 3.1.3.91), encoded by k141_50_299 or k141_9_198. Rhea 29367, 29368; KEGG R00511; MetaNetX MNXR102034.
- ATP + Cytidine -> ADP + CMP + H+ in the cytosol. ATP:cytidine 5'-phosphotransferase (EC 2.7.1.213, 2.7.1.48), encoded by k141_54_32 or k141_9_197. Rhea 24674, 24675; KEGG R00513; MetaNetX MNXR97041.
- Cytidine + GTP -> CMP + GDP + H+ in the cytosol. Cytidine kinase (GTP) (EC 2.7.1.213, 2.7.1.48), encoded by k141_54_32 or k141_9_197. Rhea 28162, 28163; KEGG R00517; MetaNetX MNXR97042.
- AMP + H2O -> Adenosine + Phosphate in the cytosol. 5'-nucleotidase (AMP) (EC 3.1.3.5), encoded by k141_50_299 or k141_9_198. Rhea 29375, 29376; KEGG R00183; MetaNetX MNXR102037.
- Adenosine + H2O + H+ -> Inosine + Ammonium in the cytosol. Adenosine deaminase (EC 3.5.4.4), encoded by k141_42_35. Rhea 24408, 24409; KEGG R01560; MetaNetX MNXR95432.
- Adenosine + ATP -> ADP + AMP + H+ in the cytosol. Adenosine kinase (EC 2.7.1.20, 2.7.1.74), encoded by k141_21_119 or k141_9_205. Rhea 20824, 20825; KEGG R00185; MetaNetX MNXR95456.
- GTP + H2O -> GDP + H+ + Phosphate in the cytosol. Nucleoside-triphosphatase (GTP) (EC 3.6.1.15, 3.6.1.5, 3.6.5.1, 3.6.5.2, 3.6.5.3, 3.6.5.4, 3.6.5.5, 3.6.5.6), encoded by k141_26_15 or k141_34_6 or k141_46_108 or k141_50_363 or k141_57_29 or (k141_21_168 and k141_50_101 and k141_50_363). Rhea 19669, 19670; KEGG R00335; MetaNetX MNXR102043.
- GTP + H2O -> GMP + H+ + Diphosphate in the cytosol. Nucleoside triphosphate pyrophosphorylase (gtp) (EC 3.6.1.-, 3.6.1.8, 3.6.1.9), encoded by k141_50_101 or k141_65_63. Rhea 29391, 29392; KEGG R00426; MetaNetX MNXR102052.
- ATP + H2O -> AMP + H+ + Diphosphate in the cytosol. Nucleoside triphosphate pyrophosphorylase (atp) (EC 3.6.1.8, 3.6.1.9), encoded by k141_65_63. Rhea 14245, 14246; KEGG R00087; MetaNetX MNXR102054.
- H+ + Phosphoenolpyruvate + UDP -> Pyruvate + UTP in the cytosol. Pyruvate kinase(2) (EC 2.7.1.40), encoded by k141_8_57. KEGG R00659; MetaNetX MNXR103372.
- GDP + H+ + Phosphoenolpyruvate -> GTP + Pyruvate in the cytosol. Pyruvate kinase(3) (EC 2.7.1.40), encoded by k141_8_57. Rhea 30295, 30296; KEGG R00430; MetaNetX MNXR100460.
- ADP + Reduced thioredoxin -> DADP + H2O + Oxidized thioredoxin in the cytosol. Ribonucleoside-diphosphate reductase (ADP) (EC 1.17.4.1), encoded by k141_46_197 or k141_50_125 or k141_65_36 or k141_9_156 or (k141_65_36 and k141_9_156). KEGG R02017; MetaNetX MNXR104060.
- ATP + DAMP <-> ADP + DADP in the cytosol. Deoxyadenylate kinase (EC 2.7.4.11, 2.7.4.13, 2.7.4.3), encoded by k141_9_205. Rhea 23100, 23101; KEGG R01547; MetaNetX MNXR96117.
- ATP + DADP <-> ADP + DATP in the cytosol. Nucleoside-diphosphate kinase (ATP:dADP) (EC 2.7.4.6), encoded by k141_9_205. Rhea 27674, 27675; KEGG R01137; MetaNetX MNXR101940.
- DATP + H2O + H+ -> DITP(4-) + Ammonium in the cytosol. DATP amine hydrolysis (spontaneous), spontaneous (no gene). MetaNetX MNXR97174.
- DITP(4-) + H2O -> DIMP C10H12N4O7P + H+ + Diphosphate in the cytosol. Nucleoside triphosphate pyrophosphorylase (ditp) (EC 3.6.1.-, 3.6.1.66), encoded by k141_50_101 or k141_65_63. Rhea 28342, 28343; KEGG R03531; MetaNetX MNXR102050.
- DIMP C10H12N4O7P + H2O -> Deoxyinosine + Phosphate in the cytosol. 5'-nucleotidase (dIMP), encoded by k141_50_299. Rhea 29383, 29384; MetaNetX MNXR102031.
- DATP + H2O -> DAMP + H+ + Diphosphate in the cytosol. Nucleoside triphosphate pyrophosphorylase (datp) (EC 3.6.1.19, 3.6.1.9), encoded by k141_65_63. Rhea 28334, 28335; MetaNetX MNXR97173.
- DAMP + H2O -> Deoxyadenosine + Phosphate in the cytosol. 5'-nucleotidase (dAMP) (EC 3.1.3.5, 3.1.3.89), encoded by k141_50_299 or k141_9_198. Rhea 29371, 29372; KEGG R02088; MetaNetX MNXR102036.
- Deoxyadenosine + H2O + H+ -> Deoxyinosine + Ammonium in the cytosol. Deoxyadenosine deaminase (EC 3.5.4.4), encoded by k141_42_35. Rhea 28190, 28191; KEGG R02556; MetaNetX MNXR97076.
- GDP + Reduced thioredoxin -> DGDP + H2O + Oxidized thioredoxin in the cytosol. Ribonucleoside-diphosphate reductase (GDP) (EC 1.17.4.1), encoded by k141_46_197 or k141_50_125 or k141_65_36 or k141_9_156 or (k141_65_36 and k141_9_156). KEGG R02019; MetaNetX MNXR104062.
- ATP + DGMP <-> ADP + DGDP in the cytosol. Deoxyguanylate kinase (dGMP:ATP) (EC 2.7.4.12, 2.7.4.13, 2.7.4.8), encoded by k141_17_7 or k141_65_162. Rhea 12697, 12698; KEGG R02090; MetaNetX MNXR97320.
- ATP + DGDP <-> ADP + DGTP in the cytosol. Nucleoside-diphosphate kinase (ATP:dGDP) (EC 2.7.4.6), encoded by k141_9_205. Rhea 27690, 27691; KEGG R01857; MetaNetX MNXR96118.
- DGTP + H2O -> DGMP + H+ + Diphosphate in the cytosol. Nucleoside triphosphate pyrophosphorylase (dgtp) (EC 3.6.1.-, 3.6.1.19, 3.6.1.9), encoded by k141_50_101 or k141_65_63. Rhea 28362, 28363; KEGG R01855; MetaNetX MNXR102049.
- DGMP + H2O -> Deoxyguanosine + Phosphate in the cytosol. 5'-nucleotidase (dGMP) (EC 3.1.3.5, 3.1.3.89), encoded by k141_50_299 or k141_9_198. Rhea 29379, 29380; KEGG R01968; MetaNetX MNXR102038.
- Reduced thioredoxin + UDP -> DUDP + H2O + Oxidized thioredoxin in the cytosol. Ribonucleoside-diphosphate reductase (UDP) (EC 1.17.4.1), encoded by k141_46_197 or k141_50_125 or k141_65_36 or k141_9_156 or (k141_65_36 and k141_9_156). KEGG R02018; MetaNetX MNXR104066.
- ATP + Reduced thioredoxin -> DATP + H2O + Oxidized thioredoxin in the cytosol. Ribonucleoside triphosphate reductase  ATP (EC 1.17.4.2), encoded by k141_46_197 or k141_65_36. KEGG R02014; MetaNetX MNXR104070.
- GTP + Reduced thioredoxin -> DGTP + H2O + Oxidized thioredoxin in the cytosol. Ribonucleoside triphosphate reductase  GTP (EC 1.17.4.2), encoded by k141_46_197 or k141_65_36. KEGG R02020; MetaNetX MNXR104073.
- Flavodoxin (reduced) - obsolete + GTP -> DGTP + Flavodoxin (oxidized) - obsolete + H2O in the cytosol. Ribonucleoside-triphosphate reductase (GTP) (flavodoxin), no gene assigned. MetaNetX MNXR104074.

Genes: k141_17_44, k141_50_299, k141_42_35, k141_9_205, k141_65_162, k141_21_119, k141_19_14, k141_5_2, k141_21_37, k141_8_52, k141_50_396, k141_54_32, k141_9_197, k141_57_43, k141_64_13, k141_64_27, k141_17_7, k141_28_5, k141_50_142, k141_57_67, k141_57_98, k141_64_24, k141_65_23, k141_41_168, k141_50_101, k141_65_63, k141_65_196, k141_46_248, k141_65_163, k141_9_198, k141_26_15, k141_34_6, k141_46_108, k141_50_363, k141_57_29, k141_21_168, k141_50_253, k141_8_57, k141_46_197, k141_50_125, k141_65_36, k141_9_156, k141_21_134, k141_9_12, k141_57_30